1 2 Propanediol Catabolism in an organism or community that the file does not name
Subsystem of BiGG (Jingyi-Cai/OptME), a genome-scale metabolic model of an organism or community that the file does not name. It holds 3 reactions.
The model file names no subsystems; reactions are grouped by the subsystem or pathway that their identifiers have in BiGG, VMH, KEGG or MetaCyc, so a group may be only a fragment of its pathway.

reaction | equation | compartment | EC | gene rule | PMID
R Propane 1 2 diol dehydratase | (R)-Propane-1,2-diol -> H2O + Propanal | cytosol | - | - | -
Alcohol dehydrogenase Propanal | H+ + NADH + Propanal <-> NAD+ + 1-Propanol | cytosol | 1.1.1.1, 1.1.1.2, 1.1.1.202 | - | -
Methylmalonate-semialdehyde dehydrogenase (propanol) | CoA + NAD+ + Propanal <-> H+ + NADH + Propanoyl-CoA | cytosol | 1.2.1.87 | - | -